Carbon fixation in photosynthetic organisms - Lacticaseibacillus paracasei subsp. paracasei
KEGG pathway lpap00710
Organism: Lacticaseibacillus paracasei subsp. paracasei (Prokaryotes > Bacteria > Bacilli > Lacticaseibacillus)
Derived from the reference map by orthology, which does not show that the pathway is active here.
Class: Metabolism > Energy metabolism

## Reductive pentose phosphate cycle (Calvin cycle) (module M00165, partly present)
1. CO2 + D-Ribulose 1,5-bisphosphate => 3-Phospho-D-glycerate. Reaction R00024. No gene is listed for this step.
2. 3-Phospho-D-glycerate => 3-Phospho-D-glyceroyl phosphate. ATP + 3-Phospho-D-glycerate <=> ADP + 3-Phospho-D-glyceroyl phosphate (R01512, EC 2.7.2.3). Catalysed by phosphoglycerate kinase: LBPC_0907.
3. 3-Phospho-D-glyceroyl phosphate => D-Glyceraldehyde 3-phosphate. D-Glyceraldehyde 3-phosphate + Orthophosphate + NAD+ <=> 3-Phospho-D-glyceroyl phosphate + NADH + H+ (R01061, EC 1.2.1.12). Catalysed by glyceraldehyde 3-phosphate dehydrogenase (phosphorylating): LBPC_0906.
4. D-Glyceraldehyde 3-phosphate <=> Glycerone phosphate (R01015, EC 5.3.1.1). Catalysed by triosephosphate isomerase (TIM): LBPC_0908.
5. D-Glyceraldehyde 3-phosphate + Glycerone phosphate => D-Fructose 1,6-bisphosphate. D-Fructose 1,6-bisphosphate <=> Glycerone phosphate + D-Glyceraldehyde 3-phosphate (R01068, EC 4.1.2.13). Catalysed by fructose-bisphosphate aldolase, class II: LBPC_0329, LBPC_0398.
6. D-Fructose 1,6-bisphosphate => D-Fructose 6-phosphate. D-Fructose 1,6-bisphosphate + H2O <=> D-Fructose 6-phosphate + Orthophosphate (R00762, EC 3.1.3.11). Catalysed by fructose-1,6-bisphosphatase III: LBPC_1983.
7. D-Fructose 6-phosphate + D-Glyceraldehyde 3-phosphate => D-Erythrose 4-phosphate + D-Xylulose 5-phosphate. Reaction R01067. No gene is listed for this step.
8. D-Erythrose 4-phosphate + Glycerone phosphate => Sedoheptulose 1,7-bisphosphate. Sedoheptulose 1,7-bisphosphate <=> Glycerone phosphate + D-Erythrose 4-phosphate (R01829, EC 4.1.2.13). Catalysed by fructose-bisphosphate aldolase, class II: LBPC_0329, LBPC_0398.
9. From the product of step 7: D-Erythrose 4-phosphate + D-Fructose 6-phosphate => Sedoheptulose 7-phosphate + D-Glyceraldehyde 3-phosphate. Reaction R08575. No gene is listed for this step.
10. From the product of step 8: Sedoheptulose 1,7-bisphosphate => Sedoheptulose 7-phosphate. Reaction R01845. No gene is listed for this step.
11. Sedoheptulose 7-phosphate + D-Glyceraldehyde 3-phosphate => D-Ribose 5-phosphate + D-Xylulose 5-phosphate. Reaction R01641. No gene is listed for this step.
12. D-Ribose 5-phosphate <=> D-Ribulose 5-phosphate (R01056, EC 5.3.1.6). Catalysed by ribose 5-phosphate isomerase A: LBPC_2692, LBPC_2649, LBPC_2245.
13. From the product of step 11: D-Xylulose 5-phosphate => D-Ribulose 5-phosphate. D-Ribulose 5-phosphate <=> D-Xylulose 5-phosphate (R01529, EC 5.1.3.1). Catalysed by ribulose-phosphate 3-epimerase: LBPC_1544.
14. D-Ribulose 5-phosphate => D-Ribulose 1,5-bisphosphate. Reaction R01523. No gene is listed for this step.

## Further reactions
* Pyruvate => Phosphoenolpyruvate. ATP + Pyruvate + Orthophosphate <=> AMP + Phosphoenolpyruvate + Diphosphate (R00206, EC 2.7.9.1). Catalysed by pyruvate, orthophosphate dikinase: LBPC_2264.
* Oxaloacetate => Phosphoenolpyruvate. ATP + Oxaloacetate <=> ADP + Phosphoenolpyruvate + CO2 (R00341, EC 4.1.1.49). Catalysed by phosphoenolpyruvate carboxykinase (ATP): LBPC_1734.
